C5-Branched dibasic acid metabolism in Shewanella putrefaciens (strain 200)
Subsystem of Path2Models BMID000000142148, a genome-scale metabolic model of Shewanella putrefaciens (strain 200). It holds 5 reactions and 9 genes.
The model assigns no subsystems; reactions are grouped by the KEGG pathway of their KEGG reaction, so a group may be only a fragment of its pathway. Arrows are two-way because the pipeline did not curate directions.

1. R03898 (MNXR15483_i), EC 4.2.1.35
   H2O + citraconate(2-) ⇌ D-erythro-3-methylmalate(2-)  (intracellular)
   Genes: Sput200_0341 or Sput200_0342

2. (2R,3S)-3-methylmalate:NAD+ oxidoreductase (MNXR14719_i), EC 1.1.1.85, 1.1.1.n5
   NADH(2-) + CO(2) + 2-oxobutanoate ⇌ D-erythro-3-methylmalate(2-) + NAD(+)  (intracellular)
   Genes: Sput200_0340

3. (R)-2-Methylmalate hydro-lyase (MNXR7636_i), EC 4.2.1.35
   H2O + citraconate(2-) ⇌ D-citramalate(2-)  (intracellular)
   Genes: Sput200_0341 or Sput200_0342

4. pyruvate:pyruvate acetaldehydetransferase (decarboxylating) (MNXR392_i), EC 2.2.1.6, 4.1.3.18
   H(+) + 2 pyruvate ⇌ CO(2) + 2-acetyllactate  (intracellular)
   Genes: Sput200_1870 or Sput200_1871 or Sput200_3626 or Sput200_3627

5. Itaconate:CoA ligase (ADP-forming) (MNXR3139_i), EC 6.2.1.5
   CoA + itaconate(2-) + ATP ⇌ itaconyl-CoA(5-) + ADP + phosphate  (intracellular)
   Genes: Sput200_2291 or Sput200_2292

Genes: Sput200_0341, Sput200_0342, Sput200_0340, Sput200_1870, Sput200_1871, Sput200_3626, Sput200_3627, Sput200_2291, Sput200_2292